Cardiolipin Biosynthesis CL(14:0/17:0/18:2(9Z,11Z)/i-24:0) (SMP0200354)

Organism: Homo sapiens
Category: Metabolite Pathway / Metabolic

Description
Cardiolipin (CL) is an important component of the inner mitochondrial membrane where it constitutes about 20% of the total lipid composition. It is essential for the optimal function of numerous enzymes that are involved in mitochondrial energy metabolism (Wikipedia). Cardiolipin biosynthesis occurs mainly in the mitochondria, but there also exists an alternative synthesis route for CDP-diacylglycerol that takes place in the endoplasmic reticulum. This second route may supplement this pathway. All membrane-localized enzymes are coloured dark green in the image. First, dihydroxyacetone phosphate (or glycerone phosphate) from glycolysis is used by the cytosolic enzyme glycerol-3-phosphate dehydrogenase [NAD(+)] to synthesize sn-glycerol 3-phosphate. Second, the mitochondrial outer membrane enzyme glycerol-3-phosphate acyltransferase esterifies an acyl-group to the sn-1 position of sn-glycerol 3-phosphate to form 1-acyl-sn-glycerol 3-phosphate (lysophosphatidic acid or LPA). Third, the enzyme 1-acyl-sn-glycerol-3-phosphate acyltransferase converts LPA into phosphatidic acid (PA or 1,2-diacyl-sn-glycerol 3-phosphate) by esterifying an acyl-group to the sn-2 position of the glycerol backbone. PA is then transferred to the inner mitochondrial membrane to continue cardiolipin synthesis. Fourth, magnesium-dependent phosphatidate cytidylyltransferase catalyzes the conversion of PA into CDP-diacylglycerol. Fifth, CDP-diacylglycerol--glycerol-3-phosphate 3-phosphatidyltransferase synthesizes phosphatidylglycerophosphate (PGP). Sixth, phosphatidylglycerophosphatase and protein-tyrosine phosphatase dephosphorylates PGP to form phosphatidylglycerol (PG). Last, cardiolipin synthase catalyzes the synthesis of cardiolipin by transferring a phosphatidyl group from a second CDP-diacylglycerol to PG. It requires a divalent metal cation cofactor.

Proteins
Glycerol-3-phosphate dehydrogenase [NAD(+)], cytoplasmic (GPD1, P21695); 1-Acyl-sn-glycerol-3-phosphate acyltransferase epsilon (AGPAT5, Q9NUQ2); Phosphatidate cytidylyltransferase 2 (CDS2, O95674); CDP-diacylglycerol--glycerol-3-phosphate 3-phosphatidyltransferase, mitochondrial (PGS1, Q32NB8); Phosphatidylglycerophosphatase and protein-tyrosine phosphatase 1 (PTPMT1, Q8WUK0); Cardiolipin synthase (CRLS1, Q9UJA2); Glycerol-3-phosphate acyltransferase

Genes in the diagram
GPAM

Metabolites
CDP-DG(18:2(9Z,11Z)/i-24:0); Coenzyme A; Cytidine monophosphate; Cytidine triphosphate; Dihydroxyacetone phosphate; Glycerol 3-phosphate; Heptadecanoyl-CoA; Hydrogen Ion; LysoPA(14:0/0:0); NAD; NADH; PG(16:0/16:0); PGP(14:0/17:0); Phosphate; Pyrophosphate; Tetradecanoyl-CoA ; Water

Reactions among these elements
1. Dihydroxyacetone phosphate + NADH => Glycerol 3-phosphate + NAD; catalysed by Glycerol-3-phosphate dehydrogenase [NAD(+)], cytoplasmic (GPD1)
2. Tetradecanoyl-CoA  + Glycerol 3-phosphate => Coenzyme A + LysoPA(14:0/0:0); catalysed by Glycerol-3-phosphate acyltransferase (GPAM), glycerol-3-phosphate acyltransferase

References
PMID 16678169, PMID 21173190, PMID 22409430, PMID 16460752, PMID 24549054, PMID 7772607, PMID 14702039, PMID 17974005